Pathway: Biosynthesis of siderophore group nonribosomal peptides - Candidatus Profftella armatura (Diaphorina cf. continua)
KEGG pathway parm01053
Organism: Candidatus Profftella armatura (Diaphorina cf. continua) (Prokaryotes > Bacteria > Betaproteobacteria > Profftella)
Derived from the reference map by orthology, which does not show that the pathway is active here.
Only part of this genome's gene assignments is listed here.
Class: Metabolism > Metabolism of terpenoids and polyketides

Reactions
* 2,3-Dihydroxybenzoate => Enterochelin. 6 ATP + 3 2,3-Dihydroxybenzoate + 3 L-Serine <=> Enterochelin + 6 AMP + 6 Diphosphate (R07644, EC 6.3.2.14). Catalysed by enterobactin synthetase component D / holo-[acyl-carrier protein] synthase: dipB (PADco_1370).
